One subsystem of Shigella dysenteriae M131649 SEED model (ModelSEED/ProjectNotebooks), a genome-scale metabolic model of Shigella dysenteriae M131649: 8 reactions and 12 genes.

reaction | equation | compartment | EC | gene rule | PMID
thiosulfate:cyanide sulfurtranserase | HCN + H2S2O3 <-> Sulfite + Thiocyanate | cytosol | 2.8.1.1 | peg.4643 | -
ATP:glycerol 3-phosphotransferase | ATP + Glycerol <-> ADP + Glycerol-3-phosphate | cytosol | 2.7.1.30 | peg.4796 | -
sn-Glycero-3-phosphoethanolamine glycerophosphohydrolase | H2O + Glycerophosphoethanolamine <-> Glycerol-3-phosphate + Aminoethanol | cytosol | 3.1.4.2 | peg.2673 or peg.2810 or peg.2811 | -
sn-Glycerol-3-phosphate:NAD+ 2-oxidoreductase | NAD + Glycerol-3-phosphate <-> NADH + H+ + Glycerone-phosphate | cytosol | 1.1.1.8 | peg.5570 | -
sn-Glycerol-3-phosphate:(acceptor) 2-oxidoreductase | FAD + Glycerol-3-phosphate <-> Glycerone-phosphate + FADH2 | cytosol | 1.1.99.5 | peg.2669 or peg.2670 or peg.2671 or peg.4642 | -
sn-Glycerol-3-phosphate:NADP+ 2-oxidoreductase | NADP + Glycerol-3-phosphate <-> NADPH + H+ + Glycerone-phosphate | cytosol | 1.1.1.94 | peg.5570 | -
sn-Glycero-3-phosphocholine glycerophosphohydrolase | H2O + Glycerophosphocholine <-> Glycerol-3-phosphate + Choline | cytosol | 3.1.4.2 | peg.2673 or peg.2810 or peg.2811 | -
Glycerol:NAD+ oxidoreductase | NAD + Glycerol <-> NADH + H+ + Glycerone | cytosol | 1.1.1.6 | peg.392 or peg.5048 | -

Subsystem: Glycerol and Glycerol-3-phosphate Uptake and Utilization